# Cardiolipin Biosynthesis CL(a-15:0/i-15:0/16:0/i-19:0) (SMP0400044)

Organism: Homo sapiens
Category: Metabolite Pathway / Metabolic

## Reactions among these elements
1. Dihydroxyacetone phosphate + NADH => Glycerol 3-phosphate + NAD; catalyst: Glycerol-3-phosphate dehydrogenase [NAD(+)], cytoplasmic (GPD1)

## Proteins
Glycerol-3-phosphate dehydrogenase [NAD(+)], cytoplasmic (GPD1, P21695); 1-Acyl-sn-glycerol-3-phosphate acyltransferase epsilon (AGPAT5, Q9NUQ2); Phosphatidate cytidylyltransferase 2 (CDS2, O95674); CDP-diacylglycerol--glycerol-3-phosphate 3-phosphatidyltransferase, mitochondrial (PGS1, Q32NB8); Phosphatidylglycerophosphatase and protein-tyrosine phosphatase 1 (PTPMT1, Q8WUK0); Cardiolipin synthase (CRLS1, Q9UJA2); Glycerol-3-phosphate acyltransferase

## Genes in the diagram
GPAM

## Metabolites
Anteisopentadecanoyl-CoA; CDP-DG(16:0/i-19:0); CDP-DG(a-15:0/i-15:0); Coenzyme A; Cytidine monophosphate; Cytidine triphosphate; Dihydroxyacetone phosphate; Glycerol 3-phosphate; Hydrogen Ion; Isopentadecanoyl-CoA; NAD; NADH; PG(16:0/16:0); Phosphate; Pyrophosphate; Water

## Summary
Cardiolipin (CL) is an important component of the inner mitochondrial membrane where it constitutes about 20% of the total lipid composition. It is essential for the optimal function of numerous enzymes that are involved in mitochondrial energy metabolism (Wikipedia). Cardiolipin biosynthesis occurs mainly in the mitochondria, but there also exists an alternative synthesis route for CDP-diacylglycerol that takes place in the endoplasmic reticulum. This second route may supplement this pathway. All membrane-localized enzymes are coloured dark green in the image. First, dihydroxyacetone phosphate (or glycerone phosphate) from glycolysis is used by the cytosolic enzyme glycerol-3-phosphate dehydrogenase [NAD(+)] to synthesize sn-glycerol 3-phosphate. Second, the mitochondrial outer membrane enzyme glycerol-3-phosphate acyltransferase esterifies an acyl-group to the sn-1 position of sn-glycerol 3-phosphate to form 1-acyl-sn-glycerol 3-phosphate (lysophosphatidic acid or LPA). Third, the enzyme 1-acyl-sn-glycerol-3-phosphate acyltransferase converts LPA into phosphatidic acid (PA or 1,2-diacyl-sn-glycerol 3-phosphate) by esterifying an acyl-group to the sn-2 position of the glycerol backbone. PA is then transferred to the inner mitochondrial membrane to continue cardiolipin synthesis. Fourth, magnesium-dependent phosphatidate cytidylyltransferase catalyzes the conversion of PA into CDP-diacylglycerol. Fifth, CDP-diacylglycerol--glycerol-3-phosphate 3-phosphatidyltransferase synthesizes phosphatidylglycerophosphate (PGP). Sixth, phosphatidylglycerophosphatase and protein-tyrosine phosphatase dephosphorylates PGP to form phosphatidylglycerol (PG). Last, cardiolipin synthase catalyzes the synthesis of cardiolipin by transferring a phosphatidyl group from a second CDP-diacylglycerol to PG. It requires a divalent metal cation cofactor.

## References
PMID 16678169, PMID 22409430, PMID 18238778, PMID 16460752, PMID 24549054, PMID 7772607, PMID 14702039, PMID 17974005